Redox Metabolism in an organism or community that the file does not name
Subsystem of SRR9206169.asm1 (Gibbons-Lab/2021_microbiome_course_data), a genome-scale metabolic model of an organism or community that the file does not name. It holds 4 reactions and 4 genes.
The model file names no subsystems; reactions are grouped by the subsystem or pathway that their identifiers have in BiGG, VMH, KEGG or MetaCyc, so a group may be only a fragment of its pathway.

reaction | equation | compartment | EC | gene rule | PMID
CYTBD2 | 2 H+ [cytosol] + Menaquinol 8 [cytosol] + 0.5 O2 [cytosol] -> H2O [cytosol] + 2 H+ [extracellular space] + Menaquinone 8 [cytosol] | several | - | k141_15_81 and k141_68_70 | -
Nitronate Monooxygenase | Ethanolamine + Reduced FMN + O2 -> Acetaldehyde + FMN C17H19N4O9P + Nitrite + 6 H+ | cytosol | - | k141_22_20 | -
CMCBTFL | Carboxymycobactin T (R=8 carbon, final carbon is carboxyl group) [cytosol] + Iron (Fe3+) [extracellular space] -> Iron(III) chelated carboxymycobactin T (R=8 carbon, final carbon is carboxyl group) [cytosol] | several | - | k141_25_94 | -
CMCBTFU | Iron(III) chelated carboxymycobactin T (R=8 carbon, final carbon is carboxyl group) -> Carboxymycobactin T (R=8 carbon, final carbon is carboxyl group) + Iron (Fe3+) + H+ | cytosol | - | k141_25_94 | -

Genes: k141_25_94, k141_15_81, k141_68_70, k141_22_20